1362_or_mb1_mdr_rdr_dp_mb2_lib_bz_fix (JorgeAEP/JorgeEspejel_MasterThesis): Glycine, serine and threonine metabolism
Organism: an organism or community that the file does not name
5 reactions and 6 genes.
The model file names no subsystems; reactions are grouped by the subsystem or pathway that their identifiers have in BiGG, VMH, KEGG or MetaCyc, so a group may be only a fragment of its pathway.

1. CHOLD3
   Choline + NADP+ -> Betaine aldehyde + H+ + NADPH  (cytosol)

2. Betaine-aldehyde dehydrogenase, EC 1.2.1.8
   Betaine aldehyde + H2O + NAD+ -> Glycine betaine + 2 H+ + NADH  (cytosol)
   Genes: EBJKAJ_02784

3. L-cysteine, EC 4.2.1.22, 4.4.1.1
   Hydrogen sulfide + L-Serine <-> L-Cysteine + H2O  (cytosol)
   Genes: EBJKAJ_02000

4. 2-Oxobutanoate dehydrogenase, cytosolic
   2-Oxobutanoate + CoA + NAD+ -> CO2 + NADH + Propanoyl-CoA  (cytosol)
   Genes: EBJKAJ_01946 and EBJKAJ_01949 and EBJKAJ_01950

5. Serine racemase, EC 5.1.1.10, 5.1.1.18
   L-Serine <-> D-Serine  (cytosol)
   Genes: EBJKAJ_01380

Genes: EBJKAJ_02784, EBJKAJ_02000, EBJKAJ_01946, EBJKAJ_01949, EBJKAJ_01950, EBJKAJ_01380